One subsystem of The Consensus Genome-Scale Metabolic Model of Yeast (hongzhonglu/digital_cell_course), a genome-scale metabolic model of Saccharomyces cerevisiae S288C: 104 reactions and 23 genes.

1. 3-hexaprenyl-4,5-dihydroxybenzoate transport
   3-hexaprenyl-4,5-dihydroxybenzoic acid [cytoplasm] <-> 3-hexaprenyl-4,5-dihydroxybenzoic acid [mitochondrion]
   Evidence: PMID 11583838
   MetaNetX MNXR94863

2. ADP/ATP transporter
   ADP [cytoplasm] + ATP [mitochondrion] <-> ADP [mitochondrion] + ATP [cytoplasm]
   Genes: PET9 or AAC3 or AAC1
   Evidence: PMID 22672422, 7003152, 14998997
   KEGG R00124; MetaNetX MNXR96123

3. coenzyme A transport
   CoA [cytoplasm] -> CoA [mitochondrion]
   Genes: LEU5
   Evidence: PMID 11158296
   MetaNetX MNXR96815

4. D-lactate transport
   (R)-lactate [cytoplasm] + H+ [cytoplasm] -> (R)-lactate [mitochondrion] + H+ [mitochondrion]
   Evidence: PMID 14871487
   MetaNetX MNXR97838

5. D-lactate/pyruvate antiport
   (R)-lactate [cytoplasm] + pyruvate [mitochondrion] <-> (R)-lactate [mitochondrion] + pyruvate [cytoplasm]
   Evidence: PMID 14871487
   MetaNetX MNXR97839

6. iron (II) transport
   iron(2+) [cytoplasm] -> iron(2+) [mitochondrion]
   Genes: MRS3 or MRS4
   Evidence: PMID 9660806
   MetaNetX MNXR99505

7. isopentenyl diphosphate transport
   isopentenyl diphosphate [cytoplasm] <-> isopentenyl diphosphate [mitochondrion]
   Evidence: PMID 11583838
   MetaNetX MNXR100876

8. L-glutamate transport
   L-glutamate [cytoplasm] -> L-glutamate [mitochondrion]
   Genes: AGC1
   Evidence: PMID 14622413
   MetaNetX MNXR100301

9. NAD transport
   NAD [cytoplasm] -> NAD [mitochondrion]
   Genes: YEA6 or YIA6
   Evidence: PMID 16291748, 9169870
   MetaNetX MNXR101900

10. ornithine transport
   H+ [cytoplasm] + ornithine [mitochondrion] -> H+ [mitochondrion] + ornithine [cytoplasm]
   Genes: ORT1
   Evidence: PMID 10428783
   MetaNetX MNXR102225

11. pentaprenyl diphosphate transport
   pentaprenyl diphosphate [cytoplasm] <-> pentaprenyl diphosphate [mitochondrion]
   Evidence: PMID 11583838
   MetaNetX MNXR102483

12. phosphate transport
   H+ [cytoplasm] + phosphate [cytoplasm] -> H+ [mitochondrion] + phosphate [mitochondrion]
   Genes: PIC2 or MIR1
   MetaNetX MNXR102872

13. succinate-fumarate transport
   fumarate [mitochondrion] + succinate [cytoplasm] -> fumarate [cytoplasm] + succinate [mitochondrion]
   Genes: SFC1
   Evidence: PMID 9395087
   MetaNetX MNXR104633

14. 2-dehydro-3-deoxy-D-arabino-heptonate7-phohsphate transport
   7-phospho-2-dehydro-3-deoxy-D-arabino-heptonic acid [cytoplasm] <-> 7-phospho-2-dehydro-3-deoxy-D-arabino-heptonic acid [mitochondrion]
   MetaNetX MNXR94782

15. 2-dehydropantoate transport
   2-dehydropantoate [cytoplasm] <-> 2-dehydropantoate [mitochondrion]
   MetaNetX MNXR94793

16. 2-isopropylmalate transport
   2-isopropylmalate [cytoplasm] <-> 2-isopropylmalate [mitochondrion]
   Genes: OAC1

17. 2-methyl-1-butanol transport
   2-methylbutanol [cytoplasm] <-> 2-methylbutanol [mitochondrion]
   MetaNetX MNXR94810

18. 2-methylbutanal transport
   2-methylbutanal [cytoplasm] <-> 2-methylbutanal [mitochondrion]
   MetaNetX MNXR94809

19. 2-methylpropanal transport
   isobutyraldehyde [cytoplasm] <-> isobutyraldehyde [mitochondrion]
   MetaNetX MNXR94812

20. 2-oxobutanoate transporter
   2-oxobutanoate [cytoplasm] <-> 2-oxobutanoate [mitochondrion]
   Genes: AQR1 or JEN1
   MetaNetX MNXR94814

21. 2-phenylethanol transport
   2-phenylethanol [mitochondrion] <-> 2-phenylethanol [cytoplasm]
   MetaNetX MNXR94828

22. 3-carboxy-4-methyl-2-oxopentanoate transport
   (2S)-2-isopropyl-3-oxosuccinate [cytoplasm] <-> (2S)-2-isopropyl-3-oxosuccinate [mitochondrion]
   MetaNetX MNXR94859

23. 3-methyl-2-oxopentanoate transport
   (S)-3-methyl-2-oxopentanoate [cytoplasm] <-> (S)-3-methyl-2-oxopentanoate [mitochondrion]
   MetaNetX MNXR94926

24. 3-methylbutanal transport
   3-methylbutanal [cytoplasm] <-> 3-methylbutanal [mitochondrion]
   MetaNetX MNXR137944
   Note: MetaNetX ID curated (PR #220)

25. 3-octaprenyl-4-hydroxybenzoate transport
   3-hexaprenyl-4-hydroxybenzoic acid [cytoplasm] <-> 3-hexaprenyl-4-hydroxybenzoic acid [mitochondrion]
   MetaNetX MNXR94966

26. 4-aminobenzoate transport
   4-aminobenzoate [cytoplasm] <-> 4-aminobenzoate [mitochondrion]
   MetaNetX MNXR94995

27. 4-aminobutanal transport
   4-aminobutanal [cytoplasm] <-> 4-aminobutanal [mitochondrion]
   MetaNetX MNXR94992

28. 4-aminobutyrate transport
   gamma-aminobutyrate [cytoplasm] <-> gamma-aminobutyrate [mitochondrion]
   MetaNetX MNXR94993

29. 4-hydroxy-2-oxoglutarate transport
   4-hydroxy-2-oxoglutarate [cytoplasm] <-> 4-hydroxy-2-oxoglutarate [mitochondrion]
   MetaNetX MNXR95001

30. 4-hydroxybenzoate transport
   4-hydroxybenzoate [cytoplasm] <-> 4-hydroxybenzoate [mitochondrion]
   MetaNetX MNXR95013

31. 5-aminolevulinate transport
   5-aminolevulinate [cytoplasm] <-> 5-aminolevulinate [mitochondrion]
   MetaNetX MNXR95062

32. acetaldehyde transport
   acetaldehyde [mitochondrion] <-> acetaldehyde [cytoplasm]
   MetaNetX MNXR95212

33. adenine transport
   adenine [cytoplasm] <-> adenine [mitochondrion]
   MetaNetX MNXR95445

34. adenosine 3',5'-bisphosphate transport
   adenosine 3',5'-bismonophosphate [cytoplasm] <-> adenosine 3',5'-bismonophosphate [mitochondrion]
   Genes: MRX21
   MetaNetX MNXR102382

35. asparagine transport
   L-asparagine [cytoplasm] -> L-asparagine [mitochondrion]
   Genes: GNP1
   MetaNetX MNXR96069

36. CO2 transport
   CO2 [cytoplasm] <-> CO2 [mitochondrion]
   MetaNetX MNXR96810

37. D-erythrose 4-phosphate transport
   D-erythrose 4-phosphate [cytoplasm] <-> D-erythrose 4-phosphate [mitochondrion]
   MetaNetX MNXR97843

38. dhnpt transport
   7,8-dihydroneopterin [cytoplasm] <-> 7,8-dihydroneopterin [mitochondrion]

39. dihydrofolate transport
   dihydrofolic acid [cytoplasm] <-> dihydrofolic acid [mitochondrion]
   MetaNetX MNXR97404

40. dihydropteroate transport
   7,8-dihydropteroate [cytoplasm] <-> 7,8-dihydropteroate [mitochondrion]
   MetaNetX MNXR142733
   Note: MetaNetX ID curated (PR #220)

41. dihydroxyacetone phosphate transport
   dihydroxyacetone phosphate [mitochondrion] <-> dihydroxyacetone phosphate [cytoplasm]
   Evidence: PMID 22672422
   MetaNetX MNXR97366

42. ethanol transport, mitochondrial
   ethanol [cytoplasm] <-> ethanol [mitochondrion]
   MetaNetX MNXR97980

43. farnesyl diphosphate transport
   farnesyl diphosphate [cytoplasm] <-> farnesyl diphosphate [mitochondrion]
   MetaNetX MNXR99646

44. formate transport
   formate [mitochondrion] -> formate [cytoplasm]
   MetaNetX MNXR99620

45. glycerol-3-phosphate shuttle
   glycerol 3-phosphate [cytoplasm] <-> glycerol 3-phosphate [mitochondrion]
   Evidence: PMID 22672422
   MetaNetX MNXR100308

46. glycine transport
   L-glycine [cytoplasm] <-> L-glycine [mitochondrion]
   Genes: YMC1
   MetaNetX MNXR100371

47. glycoaldehyde transport
   glycolaldehyde [cytoplasm] <-> glycolaldehyde [mitochondrion]
   MetaNetX MNXR100061

48. guanine transport
   guanine [cytoplasm] <-> guanine [mitochondrion]
   MetaNetX MNXR100465

49. guanosine transport
   guanosine [cytoplasm] -> guanosine [mitochondrion]
   MetaNetX MNXR100433

50. hydroxymethylglutaryl-CoA transport
   3-hydroxy-3-methylglutaryl-CoA [cytoplasm] <-> 3-hydroxy-3-methylglutaryl-CoA [mitochondrion]
   MetaNetX MNXR100661

51. indole-3-acetaldehyde transport
   indol-3-ylacetaldehyde [cytoplasm] <-> indol-3-ylacetaldehyde [mitochondrion]
   MetaNetX MNXR100791

52. indole-3-acetate transport
   indole-3-acetate [cytoplasm] <-> indole-3-acetate [mitochondrion]
   MetaNetX MNXR100833

53. isoamyl alcohol transport
   isoamylol [cytoplasm] <-> isoamylol [mitochondrion]
   MetaNetX MNXR100775

54. isobutyl alcohol transport
   isobutanol [cytoplasm] <-> isobutanol [mitochondrion]
   MetaNetX MNXR100780

55. L-alanine transport
   L-alanine [mitochondrion] -> L-alanine [cytoplasm]
   MetaNetX MNXR95706

56. L-erythro-4-hydroxyglutamate transport
   erythro-4-hydroxy-L-glutamic acid [cytoplasm] <-> erythro-4-hydroxy-L-glutamic acid [mitochondrion]
   MetaNetX MNXR97841

57. L-isoleucine transport
   L-isoleucine [mitochondrion] -> L-isoleucine [cytoplasm]
   MetaNetX MNXR100824

58. L-proline transport
   L-proline [cytoplasm] <-> L-proline [mitochondrion]
   MetaNetX MNXR103213

59. methionine transport
   L-methionine [mitochondrion] -> L-methionine [cytoplasm]
   Genes: GNP1
   MetaNetX MNXR101493

60. NH3 transport
   ammonium [cytoplasm] <-> ammonium [mitochondrion]
   MetaNetX MNXR101950

61. O2 transport
   oxygen [cytoplasm] <-> oxygen [mitochondrion]
   MetaNetX MNXR102090

62. panthetheine 4'-phosphate transport
   pantetheine 4'-phosphate [cytoplasm] <-> pantetheine 4'-phosphate [mitochondrion]
   MetaNetX MNXR102344

63. phenylacetaldehyde transport
   phenylacetaldehyde [cytoplasm] <-> phenylacetaldehyde [mitochondrion]
   MetaNetX MNXR102312

64. phenylalanine transport
   L-phenylalanine [cytoplasm] -> L-phenylalanine [mitochondrion]
   MetaNetX MNXR102637

65. protoporphyrinogen IX transport
   protoporphyrinogen [cytoplasm] <-> protoporphyrinogen [mitochondrion]
   MetaNetX MNXR103127

66. PRPP transport
   PRPP [cytoplasm] <-> PRPP [mitochondrion]
   MetaNetX MNXR103216

67. pyrophosphate transport
   diphosphate [cytoplasm] <-> diphosphate [mitochondrion]
   MetaNetX MNXR103112

68. quinolinate transport
   quinolinate [cytoplasm] <-> quinolinate [mitochondrion]
   MetaNetX MNXR103401

69. riboflavin transport
   riboflavin [cytoplasm] -> riboflavin [mitochondrion]
   MetaNetX MNXR104033

70. S-adenosyl-L-homocysteine transport
   S-adenosyl-L-homocysteine [cytoplasm] <-> S-adenosyl-L-homocysteine [mitochondrion]
   MetaNetX MNXR95626

71. serine transport
   L-serine [cytoplasm] <-> L-serine [mitochondrion]
   Genes: GNP1
   MetaNetX MNXR104354

72. threonine transport
   L-threonine [cytoplasm] -> L-threonine [mitochondrion]
   Genes: GNP1
   MetaNetX MNXR104852

73. tryptophan transport
   L-tryptophan [cytoplasm] -> L-tryptophan [mitochondrion]
   MetaNetX MNXR104949

74. tryptophol transport
   tryptophol [cytoplasm] <-> tryptophol [mitochondrion]
   MetaNetX MNXR100834

75. tyrosine transport
   L-tyrosine [cytoplasm] -> L-tyrosine [mitochondrion]
   MetaNetX MNXR105002

76. valine transport
   L-valine [cytoplasm] <-> L-valine [mitochondrion]
   MetaNetX MNXR105190

77. water diffusion
   H2O [cytoplasm] <-> H2O [mitochondrion]
   MetaNetX MNXR98641

78. proton leak
   H+ [cytoplasm] -> H+ [mitochondrion]
   Evidence: PMID 22672422
   MetaNetX MNXR100765

79. heme a transport
   heme a [mitochondrion] <-> heme a [cytoplasm]

80. N-acetyl-L-glutamate transport
   N-acetyl-L-glutamate [cytoplasm] <-> N-acetyl-L-glutamate [mitochondrion]
   Note: added after the Biolog update (PR #149); N-acetyl-L-glutamate_N Source

81. nicotinate transport
   H+ [cytoplasm] + nicotinate [cytoplasm] <-> H+ [mitochondrion] + nicotinate [mitochondrion]
   MetaNetX MNXR101858
   Note: added after Gapfilling (PR #185); seed:rxn12806; unknown transporter

82. propionyl-CoA transport
   ATP [cytoplasm] + H2O [cytoplasm] + propionyl-CoA [cytoplasm] -> ADP [mitochondrion] + H+ [mitochondrion] + phosphate [mitochondrion] + propionyl-CoA [mitochondrion]
   MetaNetX MNXR106312
   Note: added after Gapfilling (PR #185); unknown transporter

83. oleate transport
   oleate [cytoplasm] <-> oleate [mitochondrion]
   MetaNetX MNXR99110
   Note: added after Gapfilling (PR #185); rhea:33655; unknown transporter

84. L-glutamine transport
   L-glutamine [cytoplasm] <-> L-glutamine [mitochondrion]
   MetaNetX MNXR100259
   Note: added after Gapfilling (PR #185); seed:rxn08625; unknown transporter

85. O-acetyl-L-serine transport
   O-acetyl-L-serine [cytoplasm] <-> O-acetyl-L-serine [mitochondrion]
   MetaNetX MNXR95416
   Note: added after Gapfilling (PR #185); rhea:29659;unknown transporter

86. hydrogen sulfide transport
   hydrogen sulfide [cytoplasm] <-> hydrogen sulfide [mitochondrion]
   MetaNetX MNXR100494
   Note: added after Gapfilling (PR #185); seed:rxn08689; unknown transporter

87. L-cysteinylglycine transport
   H+ [cytoplasm] + L-cysteinylglycine [cytoplasm] <-> H+ [mitochondrion] + L-cysteinylglycine [mitochondrion]
   MetaNetX MNXR97002
   Note: added after Gapfilling (PR #185); seed:rxn05529; unknown transporter

88. thiosulfate transport
   thiosulfate [cytoplasm] <-> thiosulfate [mitochondrion]
   MetaNetX MNXR104966
   Note: added after Gapfilling (PR #185); rhea:32807; unknown transporter

89. sulphite transport
   sulphite [cytoplasm] <-> sulphite [mitochondrion]
   MetaNetX MNXR104460
   Note: added after Gapfilling (PR #185); seed:rxn09260; unknown transporter

90. ethyl hexanoate transport, mitochondrial
   ethyl hexanoate [mitochondrion] <-> ethyl hexanoate [cytoplasm]
   Note: added for FA ester pathways (PR #190)

91. ethyl octanoate transport, mitochondrial
   ethyl octanoate [mitochondrion] <-> ethyl octanoate [cytoplasm]
   Note: added for FA ester pathways (PR #190)

92. ethyl butanoate transport, mitochondrial
   ethyl butanoate [mitochondrion] <-> ethyl butanoate [cytoplasm]
   Note: added for FA ester pathways (PR #190)

93. hexyl acetate transport, mitochondrial
   hexyl acetate [mitochondrion] -> hexyl acetate [cytoplasm]
   Note: added for FA ester pathways (PR #190)

94. ethyl decanoate transport, mitochondrial
   ethyl decanoate [mitochondrion] -> ethyl decanoate [cytoplasm]
   Note: added for FA ester pathways (PR #190)

95. ethyl acetate transport, mitochondrial
   ethyl acetate [mitochondrion] -> ethyl acetate [cytoplasm]
   Note: added for FA ester pathways (PR #190)

96. 1-propyl alcohol transport, mitochondrial
   propanol [mitochondrion] <-> propanol [cytoplasm]
   Note: added for FA ester pathways (PR #190)

97. methionol transport, mitochondrial
   methionol [mitochondrion] <-> methionol [cytoplasm]
   Note: added for FA ester pathways (PR #190)

98. tyrosol transport, mitochondrial
   tyrosol [mitochondrion] <-> tyrosol [cytoplasm]
   Note: added for FA ester pathways (PR #190)

99. ethyl propionate transport, mitochondrial
   ethyl propionate [mitochondrion] <-> ethyl propionate [cytoplasm]
   Note: added for FA ester pathways (PR #190)

100. polyphosphate transport, c-m
   H+ [cytoplasm] + polyphosphate [cytoplasm] <-> H+ [mitochondrion] + polyphosphate [mitochondrion]
   Note: Volatile esters and polyphosphate curation (PR #337)

101. 2-oxoadipate and 2-oxoglutarate transport
   2-oxoadipic acid [mitochondrion] + 2-oxoglutarate [cytoplasm] <-> 2-oxoadipic acid [cytoplasm] + 2-oxoglutarate [mitochondrion]
   Genes: ODC2 or ODC1
   Evidence: PMID 16844075, 11013234
   MetaNetX MNXR94819

102. AKG transporter, mitochonrial
   2-oxoglutarate [cytoplasm] + citrate [mitochondrion] <-> 2-oxoglutarate [mitochondrion] + citrate [cytoplasm]
   Genes: YHM2
   Evidence: PMID 20371607
   MetaNetX MNXR95654

103. oxoglutarate/malate exchange
   (S)-malate [cytoplasm] + 2-oxoglutarate [mitochondrion] -> (S)-malate [mitochondrion] + 2-oxoglutarate [cytoplasm]
   Genes: ODC2 or ODC1
   Evidence: PMID 16844075
   MetaNetX MNXR95659

104. citrate transport
   citrate [cytoplasm] + phosphoenolpyruvate [mitochondrion] <-> citrate [mitochondrion] + phosphoenolpyruvate [cytoplasm]
   Genes: CTP1
   MetaNetX MNXR96754

Genes: ODC2, ODC1, PET9, AAC3, AAC1, YHM2, CTP1, LEU5, MRS3, MRS4, AGC1, YEA6, YIA6, ORT1, PIC2, MIR1, SFC1, OAC1, AQR1, JEN1, MRX21, GNP1, YMC1

Subsystem: Transport [c, m]